Histidine metabolism in Lactobacillus crispatus
Subsystem of Lactobacillus crispatus FB077-07 (Tjmoutinho/Lactobacillus), a genome-scale metabolic model of Lactobacillus crispatus. It holds 4 reactions and 4 genes.
The model file names no subsystems; reactions are grouped by the subsystem or pathway that their identifiers have in BiGG, VMH, KEGG or MetaCyc, so a group may be only a fragment of its pathway.

1. beta-Alanyl-N(pai)-methyl-L-histidine hydrolase (rxn02353_c), EC 3.4.13.20, 3.4.13.5
   H2O + Anserine <-> beta-Alanine + 1-Methylhistidine  (cytosol)
   Genes: 883092_._3_._peg_._387

2. N-Formyl-L-aspartate amidohydrolase (rxn00376_c), EC 3.5.1.15, 3.5.1.8
   H2O + N-Formyl-L-aspartate <-> L-Aspartate + Formate  (cytosol)
   Genes: 883092_._3_._peg_._1575

3. L-histidine carboxy-lyase (histamine-forming) (rxn00866_c), EC 4.1.1.22, 4.1.1.28
   H+ + L-Histidine <-> CO2 + Histamine  (cytosol)
   Genes: 883092_._3_._peg_._2046

4. 5-Formiminotetrahydrofolate:L-glutamate N-formiminotransferase (rxn01641_c), EC 2.1.2.5
   L-Glutamate + 5-Formiminotetrahydrofolate <-> Tetrahydrofolate + N-Formimino-L-glutamate  (cytosol)
   Genes: 883092_._3_._peg_._1878